Citric Acid Cycle in an organism or community that the file does not name
Subsystem of SRR9219934.asm1 (Gibbons-Lab/2021_microbiome_course_data), a genome-scale metabolic model of an organism or community that the file does not name. It holds 19 reactions and 40 genes.
The model file names no subsystems; reactions are grouped by the subsystem or pathway that their identifiers have in BiGG, VMH, KEGG or MetaCyc, so a group may be only a fragment of its pathway.

1. Oxoglutarate dehydrogenase (dihydrolipoamide S-succinyltransferase), EC 2.3.1.61
   CoA + S Succinyldihydrolipoamide -> Dihydrolipoamide + Succinyl-CoA  (cytosol)
   Genes: k141_31_82
   MetaNetX MNXR95656

2. Succinyl-CoA synthetase (ADP-forming), EC 6.2.1.5
   ATP + CoA + Succinate <-> ADP + Phosphate + Succinyl-CoA  (cytosol)
   Genes: k141_165_64 or k141_31_80 or (k141_31_80 and k141_31_81)
   Rhea 17661, 17662; KEGG R00405; MetaNetX MNXR104635

3. FRD, EC 1.3.5.1
   FADH2 + Fumarate -> FAD + Succinate  (cytosol)
   Genes: (k141_31_84 and k141_31_85) or (k141_75_144 and k141_75_146 and k141_75_147)
   Rhea 30343, 30344; KEGG R00408; MetaNetX MNXR99636

4. Fumarate reductase, EC 1.3.99.1
   2-Demethylmenaquinol 8 + Fumarate -> 2-Demethylmenaquinone 8 + Succinate  (cytosol)
   Genes: k141_31_85 or (k141_31_84 and k141_31_85) or (k141_31_84 and k141_31_85 and k141_31_86 and k141_31_87) or (k141_75_144 and k141_75_145 and k141_75_146 and k141_75_147)
   MetaNetX MNXR99639

5. Fumarase, EC 4.2.1.2
   Fumarate + H2O <-> L-Malate  (cytosol)
   Genes: k141_136_51 or k141_136_52 or k141_169_1 or k141_18_1 or k141_75_113 or (k141_136_51 and k141_75_113)
   Rhea 12460, 12461; KEGG R01082; MetaNetX MNXR99705

6. Malate dehydrogenase, EC 1.1.1.299, 1.1.1.37
   L-Malate + NAD+ <-> H+ + NADH + Oxaloacetate  (cytosol)
   Genes: k141_136_213 or k141_185_30
   Rhea 21432, 21433; KEGG R00342; MetaNetX MNXR101439

7. Citrate synthase, EC 2.3.3.1, 2.3.3.16, 2.3.3.3
   Acetyl-CoA + H2O + Oxaloacetate -> Citrate + CoA + H+  (cytosol)
   Genes: k141_194_3 or k141_206_154 or k141_31_89
   Rhea 16845, 16846; KEGG R00351; MetaNetX MNXR96920

8. Aconitate hydratase, EC 4.2.1.3
   Citrate <-> Isocitrate  (cytosol)
   Genes: k141_23_24 or k141_40_125 or k141_40_126 or k141_40_83
   Rhea 10336, 10337; KEGG R01324; MetaNetX MNXR95384

9. Aconitase (half-reaction B, Isocitrate hydro-lyase), EC 4.2.1.3
   Cis-Aconitate + H2O <-> Isocitrate  (cytosol)
   Genes: k141_23_24 or k141_31_35 or k141_40_126 or k141_40_83
   Rhea 22144, 22145; KEGG R01900; MetaNetX MNXR95387

10. Isocitrate dehydrogenase (NADP), EC 1.1.1.42
   Isocitrate + NADP+ <-> 2-Oxoglutarate + CO2 + NADPH  (cytosol)
   Genes: k141_24_14
   Rhea 19629, 19630; KEGG R00267; MetaNetX MNXR100781

11. 2-Oxogluterate dehydrogenase, EC 1.2.1.52, 1.2.4.2, 1.8.1.4, 2.3.1.61
   2-Oxoglutarate + CoA + NAD+ -> CO2 + NADH + Succinyl-CoA  (cytosol)
   Genes: (k141_206_184 and k141_40_85) or (k141_31_82 and k141_31_83) or (k141_206_184 and k141_31_82 and k141_31_83) or (k141_31_82 and k141_31_83 and k141_40_85)
   Rhea 27786, 27787; KEGG R08549; MetaNetX MNXR95655

12. MNXR84838
   2-Oxoglutarate + CoA + 2 Oxidized ferredoxin -> CO2 + 2 Reduced ferredoxin + H+ + Succinyl-CoA  (cytosol)
   Genes: k141_31_83

13. 2 oxoglutarate decarboxylase, EC 4.1.1.71
   2-Oxoglutarate + H+ -> CO2 + Succinic semialdehyde  (cytosol)
   Genes: k141_170_116 or k141_170_208 or k141_31_83
   Rhea 10524, 10525; KEGG R00272; MetaNetX MNXR102243

14. Aconitase (half-reaction A, Citrate hydro-lyase), EC 4.2.1.3
   Citrate <-> Cis-Aconitate + H2O  (cytosol)
   Genes: k141_23_24 or k141_31_35 or k141_40_126 or k141_40_83
   Rhea 10228, 10229; KEGG R01325; MetaNetX MNXR95386

15. Citrate lyase, EC 4.1.3.6
   Citrate -> Acetate + Oxaloacetate  (cytosol)
   Genes: (k141_31_173 and k141_31_174) or (k141_31_172 and k141_31_173 and k141_31_174) or (k141_31_172 and k141_31_173 and k141_31_174 and k141_31_175)
   Rhea 10760, 10761; KEGG R00362; MetaNetX MNXR96731

16. Malate dehydrogenase (ubiquinone 8 as acceptor)
   L-Malate + Ubiquinone-8 -> Oxaloacetate + Ubiquinol-8  (cytosol)
   Genes: k141_194_41
   Rhea 29083, 29084; MetaNetX MNXR101440

17. Malate dehydrogenase (menaquinone 8 as acceptor)
   L-Malate + Menaquinone 8 -> Menaquinol 8 + Oxaloacetate  (cytosol)
   Genes: k141_194_41
   Rhea 29087, 29088; MetaNetX MNXR101441

18. Fumarate reductase
   Fumarate + Menaquinol 8 -> Menaquinone 8 + Succinate  (cytosol)
   Genes: k141_31_85 or (k141_31_84 and k141_31_85) or (k141_31_84 and k141_31_85 and k141_31_86 and k141_31_87) or (k141_75_144 and k141_75_145 and k141_75_146 and k141_75_147)
   Rhea 29215, 29216; MetaNetX MNXR99637

19. Succinate dehydrogenase, EC 1.3.5.1
   FADH2 + Fumarate -> FAD + Succinate  (cytosol)
   Genes: k141_169_40 or k141_73_48 or (k141_31_84 and k141_31_85) or (k141_75_144 and k141_75_146 and k141_75_147) or (k141_31_84 and k141_31_85 and k141_31_86 and k141_31_87)
   Rhea 30343, 30344; KEGG R00408; MetaNetX MNXR99636